Citric acid cycle in Streptococcus sp. I-G2
Subsystem of AGORA 1.03 Streptococcus sp. I-G2, a genome-scale metabolic model of Streptococcus sp. I-G2. It holds 3 reactions.

- Fumarate + Menaquinol 8 → Menaquinone 8 + Succinate in the cytosol. fumarate reductase, no gene assigned.
- 2-Demethylmenaquinol 8 + Fumarate → 2-Demethylmenaquinone 8 + Succinate in the cytosol. fumarate reductase (EC 1.3.99.1), no gene assigned.
- Fumarate + Ubiquinol-8 → Ubiquinone-8 + Succinate in the cytosol. fumarate reductase, no gene assigned.